Transport, periplasmatic in Salmonella enterica subsp enterica serovar Agona str 59 F 08 (part 1 of 2)
Subsystem of AGORA2 Salmonella enterica subsp enterica serovar Agona str 59 F 08, a genome-scale metabolic model of Salmonella enterica subsp enterica serovar Agona str 59 F 08, version 2.01. It holds 432 reactions.

reaction | equation | compartment | EC | gene rule | PMID
(S)-propane-1,2-diol diffusion extracellular to periplasm | (S)-propane-1,2-diol [extracellular space] ⇌ (S)-propane-1,2-diol [periplasm] | several | - | - | -
S-Propane-1,2-diol facilitated transport, periplasmatic | (S)-propane-1,2-diol [periplasm] ⇌ (S)-propane-1,2-diol [cytosol] | several | - | - | -
1,5-Diaminopentane diffusion extracellular to periplasm | 1,5-Diaminopentane [extracellular space] ⇌ 1,5-Diaminopentane [periplasm] | several | - | - | -
Lysine/Cadaverine antiporter, periplasmatic | 1,5-Diaminopentane [cytosol] + proton [periplasm] + L-lysine [periplasm] ⇌ 1,5-Diaminopentane [periplasm] + proton [cytosol] + L-lysine [cytosol] | several | - | - | -
L-lysine reversible transport via proton symport, periplasmatic | proton [periplasm] + L-lysine [periplasm] ⇌ proton [cytosol] + L-lysine [cytosol] | several | - | - | -
L-lysine transport out via proton antiport (cytoplasm to extracellular), periplasmatic | proton [periplasm] + L-lysine [cytosol] → proton [cytosol] + L-lysine [periplasm] | several | - | - | -
L-lysine diffusion extracellular to periplasm | L-lysine [extracellular space] ⇌ L-lysine [periplasm] | several | - | - | -
1,5-Diaminopentane (cadaverine) export, periplasmatic | 1,5-Diaminopentane [cytosol] → 1,5-Diaminopentane [periplasm] | several | - | - | -
2-Dehydro-3-deoxy-D-gluconate diffusion extracellular to periplasm | 2-Dehydro-3-deoxy-D-gluconate [extracellular space] ⇌ 2-Dehydro-3-deoxy-D-gluconate [periplasm] | several | - | - | -
2-dehydro-3-deoxy-D-gluconate transport via proton symport, reversible, periplasmatic | 2-Dehydro-3-deoxy-D-gluconate [periplasm] + proton [periplasm] ⇌ 2-Dehydro-3-deoxy-D-gluconate [cytosol] + proton [cytosol] | several | - | - | -
2-Demethylmenaquinone 8 diffusion extracellular to periplasm | 2-Demethylmenaquinone 8 [extracellular space] ⇌ 2-Demethylmenaquinone 8 [periplasm] | several | - | - | -
2-Demethylmenaquinone 8 uptake via ABC transporter, periplasmatic | 2-Demethylmenaquinone 8 [periplasm] + ATP [cytosol] + Water [cytosol] → 2-Demethylmenaquinone 8 [cytosol] + ADP [cytosol] + proton [cytosol] + hydrogenphosphate [cytosol] | several | - | - | -
(3,4-dihydroxyphenyl)acetate diffusion extracellular to periplasm | (3,4-dihydroxyphenyl)acetate [extracellular space] ⇌ (3,4-dihydroxyphenyl)acetate [periplasm] | several | - | - | -
(3,4-dihydroxyphenyl)acetate transport in via proton symport reversible, periplasmatic | (3,4-dihydroxyphenyl)acetate [periplasm] + proton [periplasm] ⇌ (3,4-dihydroxyphenyl)acetate [cytosol] + proton [cytosol] | several | - | - | -
L-dopa diffusion extracellular to periplasm | L-dopa [extracellular space] ⇌ L-dopa [periplasm] | several | - | - | -
L-Dopa/Dopamine antiport, periplasmatic | L-dopa [periplasm] + Dopamine [cytosol] ⇌ L-dopa [cytosol] + Dopamine [periplasm] | several | - | - | -
Dopamine diffusion extracellular to periplasm | Dopamine [extracellular space] ⇌ Dopamine [periplasm] | several | - | - | -
4-Aminobutanoate diffusion extracellular to periplasm | 4-Aminobutanoate [extracellular space] ⇌ 4-Aminobutanoate [periplasm] | several | - | - | -
Transport of 4-Aminobutyrate  via Proton Symport, Reversible, periplasmatic | 4-Aminobutanoate [periplasm] + proton [periplasm] ⇌ 4-Aminobutanoate [cytosol] + proton [cytosol] | several | - | - | -
5-aminosalicylic acid (Mesalamine) diffusion extracellular to periplasm | 5-Aminosalicylic Acid (Mesalamine) [extracellular space] ⇌ 5-Aminosalicylic Acid (Mesalamine) [periplasm] | several | - | - | -
5-aminosalicylic acid permease, periplasmatic | 5-Aminosalicylic Acid (Mesalamine) [periplasm] ⇌ 5-Aminosalicylic Acid (Mesalamine) [cytosol] | several | - | - | -
5-Fluorouracil diffusion extracellular to periplasm | 5-Fluorouracil [extracellular space] ⇌ 5-Fluorouracil [periplasm] | several | - | - | -
5-Fluorouracil transport via Faciliated Diffusion, periplasmatic | 5-Fluorouracil [periplasm] ⇌ 5-Fluorouracil [cytosol] | several | - | - | -
7-Aminoclonazepam diffusion extracellular to periplasm | 7-Aminoclonazepam [extracellular space] ⇌ 7-Aminoclonazepam [periplasm] | several | - | - | -
N-Acetyl-5-Aminosalicylic Acid permease, periplasmatic | N-Acetyl-5-Aminosalicylic Acid [cytosol] ⇌ N-Acetyl-5-Aminosalicylic Acid [periplasm] | several | - | - | -
N-Acetyl-5-Aminosalicylic Acid diffusion extracellular to periplasm | N-Acetyl-5-Aminosalicylic Acid [extracellular space] ⇌ N-Acetyl-5-Aminosalicylic Acid [periplasm] | several | - | - | -
acetaldehyde diffusion extracellular to periplasm | Acetaldehyde [extracellular space] ⇌ Acetaldehyde [periplasm] | several | - | - | -
Acetaldehyde Reversible Transport, periplasmatic | Acetaldehyde [periplasm] ⇌ Acetaldehyde [cytosol] | several | - | - | -
N-acetyl-D-glucosamine diffusion extracellular to periplasm | N-acetyl-D-glucosamine [extracellular space] ⇌ N-acetyl-D-glucosamine [periplasm] | several | - | - | -
N-acetylglucosamine transport via proton symport irreversible, periplasmatic | N-acetyl-D-glucosamine [periplasm] + proton [periplasm] → N-acetyl-D-glucosamine [cytosol] + proton [cytosol] | several | - | - | -
N-Acetyl-D-glucosamine transport via PEP:Pyr PTS, periplasmatic | N-acetyl-D-glucosamine [periplasm] + Phosphoenolpyruvate [cytosol] → N-acetyl-D-glucosamine 6-phosphate(2-) [cytosol] + Pyruvate [cytosol] | several | - | - | -
Transport of Pyruvate Reversible via Proton Symport, periplasmatic | proton [periplasm] + Pyruvate [periplasm] ⇌ proton [cytosol] + Pyruvate [cytosol] | several | - | - | -
N-Acetylisoniazid permease, periplasmatic | N-Acetylisoniazid [cytosol] ⇌ N-Acetylisoniazid [periplasm] | several | - | - | -
N-Acetylisoniazid diffusion extracellular to periplasm | N-Acetylisoniazid [extracellular space] ⇌ N-Acetylisoniazid [periplasm] | several | - | - | -
N-acetylneuraminate diffusion extracellular to periplasm | N-acetylneuraminate [extracellular space] ⇌ N-acetylneuraminate [periplasm] | several | - | - | -
N-acetylneuraminic acid uptake via ABC transporter, periplasmatic | N-acetylneuraminate [periplasm] + ATP [cytosol] + Water [cytosol] → N-acetylneuraminate [cytosol] + ADP [cytosol] + proton [cytosol] + hydrogenphosphate [cytosol] | several | - | - | -
acetate diffusion extracellular to periplasm | Acetate [extracellular space] ⇌ Acetate [periplasm] | several | - | - | -
acetate transporter, periplasmatic | Acetate [periplasm] ⇌ Acetate [cytosol] | several | - | - | -
Adenine diffusion extracellular to periplasm | Adenine [extracellular space] ⇌ Adenine [periplasm] | several | - | - | -
Adenosine diffusion extracellular to periplasm | Adenosine [extracellular space] ⇌ Adenosine [periplasm] | several | - | - | -
Adenosine Transport Cnt3, periplasmatic | Adenosine [periplasm] + proton [periplasm] ⇌ Adenosine [cytosol] + proton [cytosol] | several | - | - | -
Adenosylcobalamin diffusion extracellular to periplasm | Adenosylcobalamin [extracellular space] ⇌ Adenosylcobalamin [periplasm] | several | - | - | -
2-Oxoglutarate diffusion extracellular to periplasm | 2-Oxoglutarate [extracellular space] ⇌ 2-Oxoglutarate [periplasm] | several | - | - | -
2-oxoglutarate reversible transport via symport, periplasmatic | 2-Oxoglutarate [periplasm] + proton [periplasm] ⇌ 2-Oxoglutarate [cytosol] + proton [cytosol] | several | - | - | -
L-alanyl-L-aspartate diffusion extracellular to periplasm | L-alanyl-L-aspartate [extracellular space] ⇌ L-alanyl-L-aspartate [periplasm] | several | - | - | -
L-alanyl-L-aspartate transport via ABC system, periplasmatic | L-alanyl-L-aspartate [periplasm] + ATP [cytosol] + Water [cytosol] → ADP [cytosol] + L-alanyl-L-aspartate [cytosol] + proton [cytosol] + hydrogenphosphate [cytosol] | several | - | - | -
L-alanyl-L-glutamine diffusion extracellular to periplasm | L-alanyl-L-glutamine [extracellular space] ⇌ L-alanyl-L-glutamine [periplasm] | several | - | - | -
L-alanyl-L-glutamine transport via ABC system, periplasmatic | L-alanyl-L-glutamine [periplasm] + ATP [cytosol] + Water [cytosol] → ADP [cytosol] + L-alanyl-L-glutamine [cytosol] + proton [cytosol] + hydrogenphosphate [cytosol] | several | - | - | -
L-alanyl-L-glutamate diffusion extracellular to periplasm | L-alanyl-L-glutamate [extracellular space] ⇌ L-alanyl-L-glutamate [periplasm] | several | - | - | -
L-alanyl-L-glutamate transport via ABC system, periplasmatic | L-alanyl-L-glutamate [periplasm] + ATP [cytosol] + Water [cytosol] → ADP [cytosol] + L-alanyl-L-glutamate [cytosol] + proton [cytosol] + hydrogenphosphate [cytosol] | several | - | - | -
L-alanylglycine diffusion extracellular to periplasm | L-alanylglycine [extracellular space] ⇌ L-alanylglycine [periplasm] | several | - | - | -
L-alanylglycine transport via ABC system, periplasmatic | L-alanylglycine [periplasm] + ATP [cytosol] + Water [cytosol] → ADP [cytosol] + L-alanylglycine [cytosol] + proton [cytosol] + hydrogenphosphate [cytosol] | several | - | - | -
L-alanyl-L-histidine diffusion extracellular to periplasm | L-alanyl-L-histidine [extracellular space] ⇌ L-alanyl-L-histidine [periplasm] | several | - | - | -
L-alanyl-L-histidine transport via ABC system, periplasmatic | L-alanyl-L-histidine [periplasm] + ATP [cytosol] + Water [cytosol] → ADP [cytosol] + L-alanyl-L-histidine [cytosol] + proton [cytosol] + hydrogenphosphate [cytosol] | several | - | - | -
L-alanyl-L-leucine diffusion extracellular to periplasm | L-alanyl-L-leucine [extracellular space] ⇌ L-alanyl-L-leucine [periplasm] | several | - | - | -
L-alanyl-L-leucine transport via ABC system, periplasmatic | L-alanyl-L-leucine [periplasm] + ATP [cytosol] + Water [cytosol] → ADP [cytosol] + L-alanyl-L-leucine [cytosol] + proton [cytosol] + hydrogenphosphate [cytosol] | several | - | - | -
L-alanyl-L-threonine diffusion extracellular to periplasm | L-alanyl-L-threonine [extracellular space] ⇌ L-alanyl-L-threonine [periplasm] | several | - | - | -
L-alanyl-L-threonine transport via ABC system, periplasmatic | L-alanyl-L-threonine [periplasm] + ATP [cytosol] + Water [cytosol] → ADP [cytosol] + L-alanyl-L-threonine [cytosol] + proton [cytosol] + hydrogenphosphate [cytosol] | several | - | - | -
D-alanine diffusion extracellular to periplasm | D-alanine [extracellular space] ⇌ D-alanine [periplasm] | several | - | - | -
D-Alanine Transport via Proton Symport, periplasmatic | D-alanine [periplasm] + proton [periplasm] ⇌ D-alanine [cytosol] + proton [cytosol] | several | - | - | -
L-alanine diffusion extracellular to periplasm | L-alanine [extracellular space] ⇌ L-alanine [periplasm] | several | - | - | -
Transport of Alanine via Pat4, periplasmatic | L-alanine [periplasm] ⇌ L-alanine [cytosol] | several | - | - | -
L-alanine transport in via proton symport, periplasmatic | L-alanine [periplasm] + proton [periplasm] → L-alanine [cytosol] + proton [cytosol] | several | - | - | -
Allantoin diffusion extracellular to periplasm | Allantoin [extracellular space] ⇌ Allantoin [periplasm] | several | - | - | -
Allatoin transport in via proton symport, periplasmatic | Allantoin [periplasm] + proton [periplasm] ⇌ Allantoin [cytosol] + proton [cytosol] | several | - | - | -
7-Amino Nitrozepam diffusion extracellular to periplasm | 7-Amino Nitrozepam [extracellular space] ⇌ 7-Amino Nitrozepam [periplasm] | several | - | - | -
Arabinotriose diffusion extracellular to periplasm | Arabinotriose [extracellular space] ⇌ Arabinotriose [periplasm] | several | - | - | -
L-arabinose diffusion extracellular to periplasm | L-arabinose [extracellular space] ⇌ L-arabinose [periplasm] | several | - | - | -
L-arabinose transport via ABC system, periplasmatic | L-arabinose [periplasm] + ATP [cytosol] + Water [cytosol] → ADP [cytosol] + L-arabinose [cytosol] + proton [cytosol] + hydrogenphosphate [cytosol] | several | 3.6.3.17 | - | -
Arbutin diffusion extracellular to periplasm | Arbutin [extracellular space] ⇌ Arbutin [periplasm] | several | - | - | -
arbutin transport via PEP:Pyr PTS, periplasmatic | Arbutin [periplasm] + Phosphoenolpyruvate [cytosol] → Arbutin 6-phosphate [cytosol] + Pyruvate [cytosol] | several | - | - | -
L-arginine diffusion extracellular to periplasm | L-arginine [extracellular space] ⇌ L-arginine [periplasm] | several | - | - | -
Y+Lat2 Utilized Transport, periplasmatic | L-arginine [periplasm] + Ornithine [cytosol] ⇌ L-arginine [cytosol] + Ornithine [periplasm] | several | - | - | -
ornithine transport via ABC system, periplasmatic | ATP [cytosol] + Water [cytosol] + Ornithine [periplasm] → ADP [cytosol] + proton [cytosol] + Ornithine [cytosol] + hydrogenphosphate [cytosol] | several | 3.6.3.21 | - | -
orntithine reversible transport in via proton symport, periplasmatic | proton [periplasm] + Ornithine [periplasm] ⇌ proton [cytosol] + Ornithine [cytosol] | several | - | - | -
putrescine/ornithine antiporter, periplasmatic | Ornithine [cytosol] + Putrescine [periplasm] ⇌ Ornithine [periplasm] + Putrescine [cytosol] | several | - | - | -
Ornithine diffusion extracellular to periplasm | Ornithine [extracellular space] ⇌ Ornithine [periplasm] | several | - | - | -
L-aspartate diffusion extracellular to periplasm | L-aspartate [extracellular space] ⇌ L-aspartate [periplasm] | several | - | - | -
L-aspartate transport via ABC system, periplasmatic | L-aspartate [periplasm] + ATP [cytosol] + Water [cytosol] → ADP [cytosol] + L-aspartate [cytosol] + proton [cytosol] + hydrogenphosphate [cytosol] | several | 3.6.3.21 | - | -
Aspartate transport via proton symport (2 H) irreversible, periplasmatic | L-aspartate [periplasm] + 2 proton [periplasm] → L-aspartate [cytosol] + 2 proton [cytosol] | several | - | - | -
L-asparate transport via proton symport (3 H), periplasmatic | L-aspartate [periplasm] + 3 proton [periplasm] → L-aspartate [cytosol] + 3 proton [cytosol] | several | - | - | -
Benzamide transport via proton symport, periplasm | Benzamide [periplasm] + proton [periplasm] ⇌ Benzamide [cytosol] + proton [cytosol] | several | - | - | -
beta-glucuronidase reaction product export Benzoate, periplasmatic | benzoate [cytosol] → benzoate [periplasm] | several | - | - | -
benzoate diffusion extracellular to periplasm | benzoate [extracellular space] ⇌ benzoate [periplasm] | several | - | - | -
chenodeoxycholate diffusion extracellular to periplasm | chenodeoxycholate [extracellular space] ⇌ chenodeoxycholate [periplasm] | several | - | - | -
calcium(2+) diffusion extracellular to periplasm | calcium(2+) [extracellular space] ⇌ calcium(2+) [periplasm] | several | 3.6.3.8 | - | -
Calcium transport via proton antiport, irreversible, periplasmatic | calcium(2+) [periplasm] + proton [cytosol] → calcium(2+) [cytosol] + proton [periplasm] | several | - | - | -
Cob(I)alamin diffusion extracellular to periplasm | Cob(I)alamin [extracellular space] ⇌ Cob(I)alamin [periplasm] | several | - | - | -
Cob(1)alamin transport via ABC system, periplasmatic | ATP [cytosol] + Cob(I)alamin [periplasm] + Water [cytosol] → ADP [cytosol] + Cob(I)alamin [cytosol] + proton [cytosol] + hydrogenphosphate [cytosol] | several | 3.6.3.33 | - | -
Cobalamin secretion, periplasmatic | Cob(I)alamin [cytosol] → Cob(I)alamin [periplasm] | several | - | - | -
Cob(II)alamin diffusion extracellular to periplasm | Cob(II)alamin [extracellular space] ⇌ Cob(II)alamin [periplasm] | several | - | - | -
Cob(II)alamin transport via ABC system, periplasmatic | ATP [cytosol] + Cob(II)alamin [periplasm] + Water [cytosol] → ADP [cytosol] + Cob(II)alamin [cytosol] + proton [cytosol] + hydrogenphosphate [cytosol] | several | - | - | -
Release of B12 by SIMPle Diffusion, periplasmatic | Adenosylcobalamin [cytosol] → Adenosylcobalamin [periplasm] | several | - | - | -
cadmium transport out via ABC system, periplasmatic | ATP [cytosol] + Cadmium [cytosol] + Water [cytosol] → ADP [cytosol] + Cadmium [periplasm] + proton [cytosol] + hydrogenphosphate [cytosol] | several | - | - | -
Cadmium diffusion extracellular to periplasm | Cadmium [extracellular space] ⇌ Cadmium [periplasm] | several | - | - | -
L-cysteinylglycine diffusion extracellular to periplasm | L-cysteinylglycine [extracellular space] ⇌ L-cysteinylglycine [periplasm] | several | - | - | -
L-cysteinylglycine transport via ABC system, periplasmatic | ATP [cytosol] + L-cysteinylglycine [periplasm] + Water [cytosol] → ADP [cytosol] + L-cysteinylglycine [cytosol] + proton [cytosol] + hydrogenphosphate [cytosol] | several | - | - | -
Chloramphenicol diffusion extracellular to periplasm | Chloramphenicol [extracellular space] ⇌ Chloramphenicol [periplasm] | several | - | - | -
Cholate diffusion extracellular to periplasm | Cholate [extracellular space] ⇌ Cholate [periplasm] | several | - | - | -
Citrate diffusion extracellular to periplasm | Citrate [extracellular space] ⇌ Citrate [periplasm] | several | - | - | -
citrate transport in via proton symport, periplasmatic | Citrate [periplasm] + proton [periplasm] → Citrate [cytosol] + proton [cytosol] | several | - | - | -
Citrate transport via succinate antiport, periplasmatic | Citrate [periplasm] + Succinate [cytosol] ⇌ Citrate [cytosol] + Succinate [periplasm] | several | - | - | -
succinate transport via proton symport (2 H), periplasmatic | 2 proton [periplasm] + Succinate [periplasm] → 2 proton [cytosol] + Succinate [cytosol] | several | - | - | -
Succinate transport via diffusion, periplasmatic | Succinate [cytosol] ⇌ Succinate [periplasm] | several | - | - | -
Succintate transport via proton symport (3 H), periplasmatic | 3 proton [periplasm] + Succinate [periplasm] → 3 proton [cytosol] + Succinate [cytosol] | several | - | - | -
Succinate diffusion extracellular to periplasm | Succinate [extracellular space] ⇌ Succinate [periplasm] | several | - | - | -
Chloride diffusion extracellular to periplasm | Chloride [extracellular space] ⇌ Chloride [periplasm] | several | - | - | -
Major Facilitator(MFS) TCDB:2.A.1.14.6, periplasmatic | Chloride [periplasm] ⇌ Chloride [cytosol] | several | - | - | -
carbon dioxide diffusion extracellular to periplasm | Carbon dioxide [extracellular space] ⇌ Carbon dioxide [periplasm] | several | - | - | -
CO2 Transporter via Diffusion, periplasmatic | Carbon dioxide [periplasm] ⇌ Carbon dioxide [cytosol] | several | - | - | -
Co2+ diffusion extracellular to periplasm | Co2+ [extracellular space] ⇌ Co2+ [periplasm] | several | - | - | -
cobalt transport in/out via permease (no H+), periplasmatic | Co2+ [cytosol] ⇌ Co2+ [periplasm] | several | - | - | -
L-Carnitine diffusion extracellular to periplasm | L-Carnitine [extracellular space] ⇌ L-Carnitine [periplasm] | several | - | - | -
Carnitine/butyrobetaine antiporter, periplasmatic | L-Carnitine [periplasm] + gamma-butyrobetaine [cytosol] ⇌ L-Carnitine [cytosol] + gamma-butyrobetaine [periplasm] | several | - | - | -
gamma-butyrobetaine diffusion extracellular to periplasm | gamma-butyrobetaine [extracellular space] ⇌ gamma-butyrobetaine [periplasm] | several | - | - | -
cytosine diffusion extracellular to periplasm | cytosine [extracellular space] ⇌ cytosine [periplasm] | several | - | - | -
cytosine transport in via proton symport, periplasmatic | cytosine [periplasm] + proton [periplasm] → cytosine [cytosol] + proton [cytosol] | several | - | - | -
crotonobetaine diffusion extracellular to periplasm | crotonobetaine [extracellular space] ⇌ crotonobetaine [periplasm] | several | - | - | -
Crotonobetaine transport, periplasmatic | crotonobetaine [cytosol] → crotonobetaine [periplasm] | several | - | - | -
Cu2+ diffusion extracellular to periplasm | Cu2+ [extracellular space] ⇌ Cu2+ [periplasm] | several | - | - | -
Copper transport via ABC system, periplasmatic | ATP [cytosol] + Cu2+ [periplasm] + Water [cytosol] → ADP [cytosol] + Cu2+ [cytosol] + proton [cytosol] + hydrogenphosphate [cytosol] | several | - | - | -
Copper export via ATPase, periplasmatic | ATP [cytosol] + Cu2+ [cytosol] + Water [cytosol] → ADP [cytosol] + Cu2+ [periplasm] + proton [cytosol] + hydrogenphosphate [cytosol] | several | - | - | -
L-cysteine diffusion extracellular to periplasm | L-cysteine [extracellular space] ⇌ L-cysteine [periplasm] | several | - | - | -
L-cysteine reversible transport via proton symport, periplasmatic | L-cysteine [periplasm] + proton [periplasm] ⇌ L-cysteine [cytosol] + proton [cytosol] | several | - | - | -
Cytidine diffusion extracellular to periplasm | Cytidine [extracellular space] ⇌ Cytidine [periplasm] | several | - | - | -
Cytidine Transport in via Proton Symport, Reversible, periplasmatic | Cytidine [periplasm] + proton [periplasm] ⇌ Cytidine [cytosol] + proton [cytosol] | several | - | - | -
Clonazepam diffusion extracellular to periplasm | Clonazepam [extracellular space] ⇌ Clonazepam [periplasm] | several | - | - | -
2-deoxyadenosine diffusion extracellular to periplasm | 2-deoxyadenosine [extracellular space] ⇌ 2-deoxyadenosine [periplasm] | several | - | - | -
deoxyadenosine transport in via proton symport reversible, periplasmatic | 2-deoxyadenosine [periplasm] + proton [periplasm] ⇌ 2-deoxyadenosine [cytosol] + proton [cytosol] | several | - | - | -
deoxycholic acid diffusion extracellular to periplasm | deoxycholic acid [extracellular space] ⇌ deoxycholic acid [periplasm] | several | - | - | -
Deoxycytidine diffusion extracellular to periplasm | Deoxycytidine [extracellular space] ⇌ Deoxycytidine [periplasm] | several | - | - | -
deoxycytidine transport in via proton symport reversible, periplasmatic | Deoxycytidine [periplasm] + proton [periplasm] ⇌ Deoxycytidine [cytosol] + proton [cytosol] | several | - | - | -
Gemcitabine diffusion extracellular to periplasm | Gemcitabine [extracellular space] ⇌ Gemcitabine [periplasm] | several | - | - | -
Cytidine Deaminase (Gemcitabine), periplasmatic | Gemcitabine + Water + proton → 2,2-Difluorodeoxyuridine + Ammonium | periplasm | - | - | -
2,2-Difluorodeoxyuridine diffusion extracellular to periplasm | 2,2-Difluorodeoxyuridine [extracellular space] ⇌ 2,2-Difluorodeoxyuridine [periplasm] | several | - | - | -
glycochenodeoxycholate diffusion extracellular to periplasm | glycochenodeoxycholate [extracellular space] ⇌ glycochenodeoxycholate [periplasm] | several | - | - | -
Deoxyguanosine diffusion extracellular to periplasm | Deoxyguanosine [extracellular space] ⇌ Deoxyguanosine [periplasm] | several | - | - | -
deoxyguanosine transport in via proton symport, periplasmatic | Deoxyguanosine [periplasm] + proton [periplasm] → Deoxyguanosine [cytosol] + proton [cytosol] | several | - | - | -
Deoxyinosine diffusion extracellular to periplasm | Deoxyinosine [extracellular space] ⇌ Deoxyinosine [periplasm] | several | - | - | -
deoxyinosine transport in via proton symport, periplasmatic | Deoxyinosine [periplasm] + proton [periplasm] → Deoxyinosine [cytosol] + proton [cytosol] | several | - | - | -
Dimethyl sulfoxide diffusion extracellular to periplasm | Dimethyl sulfoxide [extracellular space] ⇌ Dimethyl sulfoxide [periplasm] | several | - | - | -
Dimethyl sulfide diffusion extracellular to periplasm | Dimethyl sulfide [extracellular space] ⇌ Dimethyl sulfide [periplasm] | several | - | - | -
2-deoxy-D-ribose diffusion extracellular to periplasm | 2-deoxy-D-ribose [extracellular space] ⇌ 2-deoxy-D-ribose [periplasm] | several | - | - | -
Deoxyribose transport via ABC system, periplasmatic | ATP [cytosol] + 2-deoxy-D-ribose [periplasm] + Water [cytosol] → ADP [cytosol] + 2-deoxy-D-ribose [cytosol] + proton [cytosol] + hydrogenphosphate [cytosol] | several | - | - | -
Deoxyuridine diffusion extracellular to periplasm | Deoxyuridine [extracellular space] ⇌ Deoxyuridine [periplasm] | several | - | - | -
deoxyuridine transport in via proton symport, periplasmatic | Deoxyuridine [periplasm] + proton [periplasm] → Deoxyuridine [cytosol] + proton [cytosol] | several | - | - | -
etha[c] diffusion extracellular to periplasm | Ethanolamine [extracellular space] ⇌ Ethanolamine [periplasm] | several | - | - | -
Ethanolamine transport in via proton symport, periplasmatic | Ethanolamine [periplasm] + proton [periplasm] → Ethanolamine [cytosol] + proton [cytosol] | several | - | - | -
ethanol diffusion extracellular to periplasm | Ethanol [extracellular space] ⇌ Ethanol [periplasm] | several | - | - | -
ethanol reversible transport via proton symport, periplasmatic | Ethanol [periplasm] + proton [periplasm] ⇌ Ethanol [cytosol] + proton [cytosol] | several | - | - | -
5-Fluorocytosine diffusion extracellular to periplasm | 5-Fluorocytosine [extracellular space] ⇌ 5-Fluorocytosine [periplasm] | several | - | - | -
5-fluorocytosine transport via Faciliated Diffusion, periplasmatic | 5-Fluorocytosine [periplasm] ⇌ 5-Fluorocytosine [cytosol] | several | - | - | -
Fe2+ diffusion extracellular to periplasm | Fe2+ [extracellular space] ⇌ Fe2+ [periplasm] | several | - | - | -
iron (II) transport via ABC system, periplasmatic | ATP [cytosol] + Fe2+ [periplasm] + Water [cytosol] → ADP [cytosol] + Fe2+ [cytosol] + proton [cytosol] + hydrogenphosphate [cytosol] | several | - | - | -
Fe3+ diffusion extracellular to periplasm | Fe3+ [extracellular space] ⇌ Fe3+ [periplasm] | several | - | - | -
iron (III) transport via ABC system, periplasmatic | ATP [cytosol] + Fe3+ [periplasm] + Water [cytosol] → ADP [cytosol] + Fe3+ [cytosol] + proton [cytosol] + hydrogenphosphate [cytosol] | several | 3.6.3.30 | - | -
Ferrichrome diffusion extracellular to periplasm | Ferrichrome [extracellular space] ⇌ Ferrichrome [periplasm] | several | - | - | -
Ferrichrome transport via ABC module, periplasmatic | ATP [cytosol] + Ferrichrome [periplasm] + Water [cytosol] → ADP [cytosol] + Ferrichrome [cytosol] + proton [cytosol] + hydrogenphosphate [cytosol] | several | 3.6.3.34 | - | -
Formate diffusion extracellular to periplasm | Formate [extracellular space] ⇌ Formate [periplasm] | several | - | - | -
formate transport in via proton symport, periplasmatic | Formate [periplasm] + proton [periplasm] ⇌ Formate [cytosol] + proton [cytosol] | several | - | - | -
D-Fructose diffusion extracellular to periplasm | D-Fructose [extracellular space] ⇌ D-Fructose [periplasm] | several | - | - | -
D-fructose transport via PEP:Pyr PTS, periplasmatic | D-Fructose [periplasm] + Phosphoenolpyruvate [cytosol] → D-Fructose 1-phosphate [cytosol] + Pyruvate [cytosol] | several | - | - | -
L-Fucose 1-phosphate diffusion extracellular to periplasm | L-Fucose 1-phosphate [extracellular space] ⇌ L-Fucose 1-phosphate [periplasm] | several | - | - | -
Fucose 1-phosphate transport via phosphate antiport, periplasmatic | L-Fucose 1-phosphate [periplasm] + 2 hydrogenphosphate [cytosol] ⇌ L-Fucose 1-phosphate [cytosol] + 2 hydrogenphosphate [periplasm] | several | - | - | -
L-fucose diffusion extracellular to periplasm | L-fucose [extracellular space] ⇌ L-fucose [periplasm] | several | - | - | -
L-fucose transport via proton symport (2 per proton), periplasmatic | 2 L-fucose [periplasm] + proton [periplasm] ⇌ 2 L-fucose [cytosol] + proton [cytosol] | several | - | - | -
Fumarate diffusion extracellular to periplasm | Fumarate [extracellular space] ⇌ Fumarate [periplasm] | several | - | - | -
Fumarate transport via proton symport (2 H), periplasmatic | Fumarate [periplasm] + 2 proton [periplasm] → Fumarate [cytosol] + 2 proton [cytosol] | several | - | - | -
fumarate reversible transport via symport, periplasmatic | Fumarate [periplasm] + proton [periplasm] ⇌ Fumarate [cytosol] + proton [cytosol] | several | - | - | -
D-Glucose 6-phosphate diffusion extracellular to periplasm | D-Glucose 6-phosphate [extracellular space] ⇌ D-Glucose 6-phosphate [periplasm] | several | - | - | -
Glucose-6-phosphate transport via phosphate antiport, periplasmatic | D-Glucose 6-phosphate [periplasm] + 2 hydrogenphosphate [cytosol] → D-Glucose 6-phosphate [cytosol] + 2 hydrogenphosphate [periplasm] | several | - | - | -
D-Galactarate diffusion extracellular to periplasm | D-Galactarate [extracellular space] ⇌ D-Galactarate [periplasm] | several | - | - | -
galactarate transport in via proton symport, periplasmatic | D-Galactarate [periplasm] + proton [periplasm] ⇌ D-Galactarate [cytosol] + proton [cytosol] | several | - | - | -
galactitol diffusion extracellular to periplasm | galactitol [extracellular space] ⇌ galactitol [periplasm] | several | - | - | -
Galactitol transport via PEP:Pyr PTS, periplasmatic | galactitol [periplasm] + Phosphoenolpyruvate [cytosol] → Galactitol 1-phosphate [cytosol] + Pyruvate [cytosol] | several | - | - | -
galacturonate transport in via proton symport, periplasmatic | D-Galacturonate [cytosol] + proton [cytosol] ⇌ D-Galacturonate [periplasm] + proton [periplasm] | several | - | - | -
D-Galacturonate diffusion extracellular to periplasm | D-Galacturonate [extracellular space] ⇌ D-Galacturonate [periplasm] | several | - | - | -
D-Galactose diffusion extracellular to periplasm | D-Galactose [extracellular space] ⇌ D-Galactose [periplasm] | several | - | - | -
D-galactose transport via ABC system, periplasmatic | ATP [cytosol] + D-Galactose [periplasm] + Water [cytosol] → ADP [cytosol] + D-Galactose [cytosol] + proton [cytosol] + hydrogenphosphate [cytosol] | several | 3.6.3.17 | - | -
D-Galactose Transport via Proton Symport, periplasmatic | D-Galactose [periplasm] + 2 proton [periplasm] ⇌ D-Galactose [cytosol] + 2 proton [cytosol] | several | - | - | -
D-Glucosamine diffusion extracellular to periplasm | D-Glucosamine [extracellular space] ⇌ D-Glucosamine [periplasm] | several | - | - | -
D-glucosamine transport via PEP:Pyr PTS, periplasmatic | D-Glucosamine [periplasm] + Phosphoenolpyruvate [cytosol] → D-Glucosamine 6-phosphate [cytosol] + Pyruvate [cytosol] | several | - | - | -
glucosamine transport (proton symport), periplasmatic | D-Glucosamine [periplasm] + proton [periplasm] ⇌ D-Glucosamine [cytosol] + proton [cytosol] | several | - | - | -
gamma-butyrobetaine transport, periplasmatic | gamma-butyrobetaine [cytosol] → gamma-butyrobetaine [periplasm] | several | - | - | -
glycolaldehyde diffusion extracellular to periplasm | glycolaldehyde [extracellular space] ⇌ glycolaldehyde [periplasm] | several | - | - | -
Glycoaldehydye reversible transport, periplasmatic | glycolaldehyde [periplasm] ⇌ glycolaldehyde [cytosol] | several | - | - | -
Glycocholate diffusion extracellular to periplasm | glycocholate [extracellular space] ⇌ glycocholate [periplasm] | several | - | - | -
D-gluconate diffusion extracellular to periplasm | D-gluconate [extracellular space] ⇌ D-gluconate [periplasm] | several | - | - | -
D-gluconate transport via proton symport, reversible, periplasmatic | D-gluconate [periplasm] + proton [periplasm] ⇌ D-gluconate [cytosol] + proton [cytosol] | several | - | - | -
D-glucarate(2-) diffusion extracellular to periplasm | D-glucarate(2-) [extracellular space] ⇌ D-glucarate(2-) [periplasm] | several | - | - | -
glucarate transport in via proton symport, periplasmatic | D-glucarate(2-) [periplasm] + proton [periplasm] ⇌ D-glucarate(2-) [cytosol] + proton [cytosol] | several | - | - | -
D-glucuronate diffusion extracellular to periplasm | D-glucuronate [extracellular space] ⇌ D-glucuronate [periplasm] | several | - | - | -
glucuronate transport in via proton symport, periplasmatic | D-glucuronate [periplasm] + proton [periplasm] ⇌ D-glucuronate [cytosol] + proton [cytosol] | several | - | - | -
D-glucose diffusion extracellular to periplasm | D-glucose [extracellular space] ⇌ D-glucose [periplasm] | several | - | - | -
D-glucose transport via ABC system, periplasmatic | ATP [cytosol] + D-glucose [periplasm] + Water [cytosol] → ADP [cytosol] + D-glucose [cytosol] + proton [cytosol] + hydrogenphosphate [cytosol] | several | 3.6.3.17 | - | -
D-glucose transport via PEP:Pyr PTS, periplasmatic | D-glucose [periplasm] + Phosphoenolpyruvate [cytosol] → D-Glucose 6-phosphate [cytosol] + Pyruvate [cytosol] | several | - | - | -
D-glucose transport in via proton symport, periplasmatic | D-glucose [periplasm] + proton [periplasm] → D-glucose [cytosol] + proton [cytosol] | several | - | - | -
L-glutamine diffusion extracellular to periplasm | L-glutamine [extracellular space] ⇌ L-glutamine [periplasm] | several | - | - | -
L-glutamine transport via ABC system, periplasmatic | ATP [cytosol] + L-glutamine [periplasm] + Water [cytosol] → ADP [cytosol] + L-glutamine [cytosol] + proton [cytosol] + hydrogenphosphate [cytosol] | several | 3.6.3.21 | - | -
L-glutamate diffusion extracellular to periplasm | L-glutamate [extracellular space] ⇌ L-glutamate [periplasm] | several | - | - | -
L-glutamate transport via ABC system, periplasmatic | ATP [cytosol] + L-glutamate [periplasm] + Water [cytosol] → ADP [cytosol] + L-glutamate [cytosol] + proton [cytosol] + hydrogenphosphate [cytosol] | several | 3.6.3.21 | - | -
L-glutamate transport via proton symport, reversible, periplasmatic | L-glutamate [periplasm] + proton [periplasm] ⇌ L-glutamate [cytosol] + proton [cytosol] | several | - | - | -
Major Facilitator (Mfs) Tcdb:2.A.18.6.3, periplasmatic | L-glutamate [periplasm] + Sodium [periplasm] → L-glutamate [cytosol] + Sodium [cytosol] | several | - | - | -
Glycyl-L-asparagine diffusion extracellular to periplasm | Glycyl-L-asparagine [extracellular space] ⇌ Glycyl-L-asparagine [periplasm] | several | - | - | -
Glycyl-L-asparagine transport via ABC system, periplasmatic | ATP [cytosol] + Glycyl-L-asparagine [periplasm] + Water [cytosol] → ADP [cytosol] + Glycyl-L-asparagine [cytosol] + proton [cytosol] + hydrogenphosphate [cytosol] | several | - | - | -
Glycyl-L-aspartate diffusion extracellular to periplasm | Glycyl-L-aspartate [extracellular space] ⇌ Glycyl-L-aspartate [periplasm] | several | - | - | -
Glycyl-L-aspartate transport via ABC system, periplasmatic | ATP [cytosol] + Glycyl-L-aspartate [periplasm] + Water [cytosol] → ADP [cytosol] + Glycyl-L-aspartate [cytosol] + proton [cytosol] + hydrogenphosphate [cytosol] | several | - | - | -
glycine betaine diffusion extracellular to periplasm | glycine betaine [extracellular space] ⇌ glycine betaine [periplasm] | several | - | - | -
Glycine betaine transport via ABC system, periplasmatic | ATP [cytosol] + glycine betaine [periplasm] + Water [cytosol] → ADP [cytosol] + glycine betaine [cytosol] + proton [cytosol] + hydrogenphosphate [cytosol] | several | - | - | -
Glycerol 3-phosphate diffusion extracellular to periplasm | Glycerol 3-phosphate [extracellular space] ⇌ Glycerol 3-phosphate [periplasm] | several | - | - | -
sn-Glycerol 3-phosphate transport via ABC system, periplasmatic | ATP [cytosol] + Glycerol 3-phosphate [periplasm] + Water [cytosol] → ADP [cytosol] + Glycerol 3-phosphate [cytosol] + proton [cytosol] + hydrogenphosphate [cytosol] | several | 3.6.3.20 | - | -
glycerol-3-phosphate transport in via proton symport irreversible, periplasmatic | Glycerol 3-phosphate [periplasm] + proton [periplasm] → Glycerol 3-phosphate [cytosol] + proton [cytosol] | several | - | - | -
Gly-Cys diffusion extracellular to periplasm | Gly-Cys [extracellular space] ⇌ Gly-Cys [periplasm] | several | - | - | -
Gly-Cys ABC transporter, periplasmatic | ATP [cytosol] + Gly-Cys [periplasm] + Water [cytosol] → ADP [cytosol] + Gly-Cys [cytosol] + proton [cytosol] + hydrogenphosphate [cytosol] | several | - | - | -